Phenylalanine metabolism in an organism or community that the file does not name
Subsystem of Lactobacillus_SEED_model (SizheQiu/LbPtEPS), a genome-scale metabolic model of an organism or community that the file does not name. It holds 3 reactions and 4 genes.
The model file names no subsystems; reactions are grouped by the subsystem or pathway that their identifiers have in BiGG, VMH, KEGG or MetaCyc, so a group may be only a fragment of its pathway.

reaction | equation | compartment | EC | gene rule | PMID
2-phenylacetamide amidohydrolase | H2O + H+ + 2-Phenylacetamide <=> NH3 + PACT | cytosol_0 | 3.5.1.4 | 1_360 | -
acetaldehyde:NAD+ oxidoreductase (CoA-acetylating) | NAD + CoA + Acetaldehyde <=> NADH + Acetyl-CoA + H+ | cytosol_0 | 1.2.1.10 | 1_3110 or 1_282 | -
L-Phenylalanine:2-oxoglutarate aminotransferase | 2-Oxoglutarate + L-Phenylalanine <=> L-Glutamate + Phenylpyruvate | cytosol_0 | 2.6.1.1, 2.6.1.5, 2.6.1.57 | 1_2152 and unknown gene | -